AGORA 1.03 Eubacterium siraeum 70/3: Purine synthesis
Organism: Eubacterium siraeum 70/3
11 reactions and 10 genes.

1. adenylsuccinate lyase (ADSL1r), EC 4.3.2.2
   N6-(1,2-Dicarboxyethyl)-AMP <=> AMP + Fumarate  (cytosol)
   Genes: 657319.3.peg.602

2. adenylosuccinate lyase (ADSL2r), EC 4.3.2.2
   (S)-2-[5-Amino-1-(5-phospho-D-ribosyl)imidazole-4-carboxamido]succinate <=> 5-Amino-1-(5-Phospho-D-ribosyl)imidazole-4-carboxamide + Fumarate  (cytosol)
   Genes: 657319.3.peg.602

3. Phosphoribosylaminoimidazolecarboxamide Formyltransferase (AICART), EC 2.1.2.3
   10-Formyltetrahydrofolate + 5-Amino-1-(5-Phospho-D-ribosyl)imidazole-4-carboxamide <=> 5-Formamido-1-(5-phospho-D-ribosyl)imidazole-4-carboxamide + 5,6,7,8-Tetrahydrofolate  (cytosol)

4. IMP Cyclohydrolase (IMPC), EC 2.1.2.3, 3.5.4.10
   H2O + IMP <=> 5-Formamido-1-(5-phospho-D-ribosyl)imidazole-4-carboxamide  (cytosol)
   Genes: 657319.3.peg.2135

5. Glutamine Phosphoribosyldiphosphate Amidotransferase (GLUPRT), EC 2.4.2.14
   L-glutamine + H2O + 5-Phospho-alpha-D-ribose 1-diphosphate => L-glutamate(1-) + Diphosphate + 5-Phospho-beta-D-ribosylamine  (cytosol)
   Genes: 657319.3.peg.2131 or 657319.3.peg.2132

6. phosphoribosylglycinamide synthetase (PRAGS)
   ATP + Glycine + 5-Phospho-beta-D-ribosylamine => ADP + N1-(5-Phospho-D-ribosyl)glycinamide + H+ + phosphate  (cytosol)
   Genes: 657319.3.peg.2140

7. phosphoribosylglycinamide formyltransferase, irreversible (GARFTi)
   10-Formyltetrahydrofolate + N1-(5-Phospho-D-ribosyl)glycinamide => N2-Formyl-N1-(5-phospho-D-ribosyl)glycinamide + H+ + 5,6,7,8-Tetrahydrofolate  (cytosol)
   Genes: 657319.3.peg.2134

8. Phosphoribosylformylglycinamidine Synthase (PRFGS), EC 6.3.5.3
   ATP + N2-Formyl-N1-(5-phospho-D-ribosyl)glycinamide + L-glutamine + H2O => ADP + 2-(Formamido)-N1-(5-phospho-D-ribosyl)acetamidine + L-glutamate(1-) + H+ + phosphate  (cytosol)
   Genes: 657319.3.peg.960

9. phosphoribosylaminoimidazole synthase (PRAIS), EC 6.3.3.1
   ATP + 2-(Formamido)-N1-(5-phospho-D-ribosyl)acetamidine => ADP + 5-amino-1-(5-phospho-D-ribosyl)imidazole + 2 H+ + phosphate  (cytosol)
   Genes: 657319.3.peg.2133

10. Phosphoribosylaminoimidazole carboxylase (AIRC4)
   5-amino-1-(5-phospho-D-ribosyl)imidazole + ATP + Bicarbonate => 5-amino-1-(5-phospho-D-ribosyl)imidazole-4-carboxylate + ADP + H+ + phosphate  (cytosol)
   Genes: 657319.3.peg.2129

11. phosphoribosylaminoimidazolesuccinocarboxamide synthase (PRASCSi), EC 6.3.2.6
   5-amino-1-(5-phospho-D-ribosyl)imidazole-4-carboxylate + L-aspartate(1-) + ATP => (S)-2-[5-Amino-1-(5-phospho-D-ribosyl)imidazole-4-carboxamido]succinate + ADP + H+ + phosphate  (cytosol)
   Genes: 657319.3.peg.2130

Genes: 657319.3.peg.602, 657319.3.peg.2129, 657319.3.peg.2134, 657319.3.peg.2131, 657319.3.peg.2132, 657319.3.peg.2135, 657319.3.peg.2140, 657319.3.peg.2133, 657319.3.peg.2130, 657319.3.peg.960